Transport, periplasmatic in Salmonella enterica subsp enterica serovar Enteritidis str 642044 8 1 (part 2 of 2)
Subsystem of AGORA2 Salmonella enterica subsp enterica serovar Enteritidis str 642044 8 1, a genome-scale metabolic model of Salmonella enterica subsp enterica serovar Enteritidis str 642044 8 1, version 2.01. It holds 417 reactions.

- Glycerol 3-phosphate [periplasm] + proton [periplasm] → Glycerol 3-phosphate [cytosol] + proton [cytosol]. glycerol-3-phosphate transport in via proton symport irreversible, periplasmatic, no gene assigned.
- Gly-Cys [extracellular space] ⇌ Gly-Cys [periplasm]. Gly-Cys diffusion extracellular to periplasm, no gene assigned.
- ATP [cytosol] + Gly-Cys [periplasm] + Water [cytosol] → ADP [cytosol] + Gly-Cys [cytosol] + proton [cytosol] + hydrogenphosphate [cytosol]. Gly-Cys ABC transporter, periplasmatic, no gene assigned.
- Glycerol [extracellular space] ⇌ Glycerol [periplasm]. Glycerol diffusion extracellular to periplasm, no gene assigned.
- Glycerol [cytosol] ⇌ Glycerol [periplasm]. Glycerol Transport via Channel, periplasmatic, no gene assigned.
- Glycyl-L-glutamine [extracellular space] ⇌ Glycyl-L-glutamine [periplasm]. Glycyl-L-glutamine diffusion extracellular to periplasm, no gene assigned.
- ATP [cytosol] + Glycyl-L-glutamine [periplasm] + Water [cytosol] → ADP [cytosol] + Glycyl-L-glutamine [cytosol] + proton [cytosol] + hydrogenphosphate [cytosol]. Glycyl-L-glutamine transport via ABC system, periplasmatic, no gene assigned.
- Glycyl-L-glutamate [extracellular space] ⇌ Glycyl-L-glutamate [periplasm]. Glycyl-L-glutamate diffusion extracellular to periplasm, no gene assigned.
- ATP [cytosol] + Glycyl-L-glutamate [periplasm] + Water [cytosol] → ADP [cytosol] + Glycyl-L-glutamate [cytosol] + proton [cytosol] + hydrogenphosphate [cytosol]. Glycyl-L-glutamate transport via ABC system, periplasmatic, no gene assigned.
- Glycylleucine [extracellular space] ⇌ Glycylleucine [periplasm]. Glycylleucine diffusion extracellular to periplasm, no gene assigned.
- Glycylleucine [periplasm] + proton [periplasm] → Glycylleucine [cytosol] + proton [cytosol]. Transport of Glycylleucine by the Apical Pept1 Amino Acid Transporters, periplasmatic, no gene assigned.
- Glycyl-L-methionine [extracellular space] ⇌ Glycyl-L-methionine [periplasm]. Glycyl-L-methionine diffusion extracellular to periplasm, no gene assigned.
- ATP [cytosol] + Glycyl-L-methionine [periplasm] + Water [cytosol] → ADP [cytosol] + Glycyl-L-methionine [cytosol] + proton [cytosol] + hydrogenphosphate [cytosol]. Glycyl-L-methionine transport via ABC system, periplasmatic, no gene assigned.
- Glycylphenylalanine [extracellular space] ⇌ Glycylphenylalanine [periplasm]. Glycylphenylalanine diffusion extracellular to periplasm, no gene assigned.
- ATP [cytosol] + Glycylphenylalanine [periplasm] + Water [cytosol] → ADP [cytosol] + Glycylphenylalanine [cytosol] + proton [cytosol] + hydrogenphosphate [cytosol]. Glycyl-L-phenylalanine transport via ABC system, periplasmatic, no gene assigned.
- Glycylproline [extracellular space] ⇌ Glycylproline [periplasm]. Glycylproline diffusion extracellular to periplasm, no gene assigned.
- ATP [cytosol] + Glycylproline [periplasm] + Water [cytosol] → ADP [cytosol] + Glycylproline [cytosol] + proton [cytosol] + hydrogenphosphate [cytosol]. Glycyl-L-proline transport via ABC system, periplasmatic, no gene assigned.
- Glycyl-L-tyrosine [extracellular space] ⇌ Glycyl-L-tyrosine [periplasm]. Glycyl-L-tyrosine diffusion extracellular to periplasm, no gene assigned.
- ATP [cytosol] + Glycyl-L-tyrosine [periplasm] + Water [cytosol] → ADP [cytosol] + Glycyl-L-tyrosine [cytosol] + proton [cytosol] + hydrogenphosphate [cytosol]. Glycyl-L-tyrosine transport via ABC system, periplasmatic, no gene assigned.
- Glycine [extracellular space] ⇌ Glycine [periplasm]. Glycine diffusion extracellular to periplasm, no gene assigned.
- Glycine [periplasm] + proton [periplasm] ⇌ Glycine [cytosol] + proton [cytosol]. Glycine Reversible Transport via Proton Symport, periplasmatic, no gene assigned.
- Water [extracellular space] ⇌ Water [periplasm]. Water diffusion extracellular to periplasm, no gene assigned.
- Water [periplasm] ⇌ Water [cytosol]. H2O Transport via Diffusion, periplasmatic, no gene assigned.
- Hydrogen sulfide [extracellular space] ⇌ Hydrogen sulfide [periplasm]. Hydrogen sulfide diffusion extracellular to periplasm, no gene assigned.
- Hydrogen sulfide [periplasm] ⇌ Hydrogen sulfide [cytosol]. h2s transport (diffusion), periplasmatic, no gene assigned.
- Hexadecanoate (n-C16:0) [extracellular space] ⇌ Hexadecanoate (n-C16:0) [periplasm]. Hexadecanoate (n-C16:0) diffusion extracellular to periplasm, no gene assigned.
- proton [periplasm] + Hexadecanoate (n-C16:0) [periplasm] → proton [cytosol] + Hexadecanoate (n-C16:0) [cytosol]. Hexadecanoate transport via proton symport, periplasmatic, no gene assigned.
- ATP [cytosol] + Water [cytosol] + Hg2+ [cytosol] → ADP [cytosol] + proton [cytosol] + Hg2+ [periplasm] + hydrogenphosphate [cytosol]. Mercury (Hg+2) ABC transporter, periplasmatic, no gene assigned.
- Hg2+ [extracellular space] ⇌ Hg2+ [periplasm]. Hg2+ diffusion extracellular to periplasm, no gene assigned.
- L-histidine [extracellular space] ⇌ L-histidine [periplasm]. L-histidine diffusion extracellular to periplasm, no gene assigned.
- L-histidine [cytosol] ⇌ L-histidine [periplasm]. Transport of L-Histidine by Y+ Transporter, periplasmatic, no gene assigned.
- ATP [cytosol] + Water [cytosol] + L-histidine [periplasm] → ADP [cytosol] + proton [cytosol] + L-histidine [cytosol] + hydrogenphosphate [cytosol]. L-histidine transport via ABC system, periplasmatic (EC 3.6.3.21), no gene assigned.
- proton [periplasm] + L-histidine [periplasm] → proton [cytosol] + L-histidine [cytosol]. L histidine transport in via proton symport, periplasmatic, no gene assigned.
- Hypoxanthine [extracellular space] ⇌ Hypoxanthine [periplasm]. Hypoxanthine diffusion extracellular to periplasm, no gene assigned.
- Hypoxanthine [periplasm] ⇌ Hypoxanthine [cytosol]. Hypoxanthine Transport, periplasmatic, no gene assigned.
- proton [extracellular space] ⇌ proton [periplasm]. proton diffusion extracellular to periplasm, no gene assigned.
- L-Idonate [extracellular space] ⇌ L-Idonate [periplasm]. L-Idonate diffusion extracellular to periplasm, no gene assigned.
- proton [periplasm] + L-Idonate [periplasm] ⇌ proton [cytosol] + L-Idonate [cytosol]. L-idonate transport via proton symport, reversible, periplasmatic (EC 3.6.3), no gene assigned.
- L-isoleucine [extracellular space] ⇌ L-isoleucine [periplasm]. L-isoleucine diffusion extracellular to periplasm, no gene assigned.
- ATP [cytosol] + Water [cytosol] + L-isoleucine [periplasm] → ADP [cytosol] + proton [cytosol] + L-isoleucine [cytosol] + hydrogenphosphate [cytosol]. L-isoleucine transport via ABC system, periplasmatic, no gene assigned.
- proton [periplasm] + L-isoleucine [periplasm] ⇌ proton [cytosol] + L-isoleucine [cytosol]. L-isoleucine reversible transport via proton symport, periplasmatic, no gene assigned.
- Isoniazid [extracellular space] ⇌ Isoniazid [periplasm]. Isoniazid diffusion extracellular to periplasm, no gene assigned.
- Isoniazid [periplasm] ⇌ Isoniazid [cytosol]. Isoniazid permease, periplasmatic, no gene assigned.
- potassium [extracellular space] ⇌ potassium [periplasm]. potassium diffusion extracellular to periplasm, no gene assigned.
- potassium [periplasm] ⇌ potassium [cytosol]. potassium transport via uniport reversible (facilitated diffusion), periplasmatic, no gene assigned.
- proton [periplasm] + potassium [cytosol] → proton [cytosol] + potassium [periplasm]. potassium proton antiporter irreversible, periplasmatic, no gene assigned.
- D-lactate [extracellular space] ⇌ D-lactate [periplasm]. D-lactate diffusion extracellular to periplasm, no gene assigned.
- proton [periplasm] + D-lactate [periplasm] ⇌ proton [cytosol] + D-lactate [cytosol]. D-Lactate Transport via Proton Symport, periplasmatic, no gene assigned.
- L-lactate [extracellular space] ⇌ L-lactate [periplasm]. L-lactate diffusion extracellular to periplasm, no gene assigned.
- proton [periplasm] + L-lactate [periplasm] ⇌ proton [cytosol] + L-lactate [cytosol]. L-Lactate Reversible Transport via Proton Symport, periplasmatic, no gene assigned.
- L-leucine [extracellular space] ⇌ L-leucine [periplasm]. L-leucine diffusion extracellular to periplasm, no gene assigned.
- ATP [cytosol] + Water [cytosol] + L-leucine [periplasm] → ADP [cytosol] + proton [cytosol] + L-leucine [cytosol] + hydrogenphosphate [cytosol]. L-leucine transport via ABC system, periplasmatic, no gene assigned.
- proton [periplasm] + L-leucine [periplasm] ⇌ proton [cytosol] + L-leucine [cytosol]. L-leucine reversible transport via proton symport, periplasmatic, no gene assigned.
- Glycodeoxycholic Acid [extracellular space] ⇌ Glycodeoxycholic Acid [periplasm]. Glycodeoxycholic Acid diffusion extracellular to periplasm, no gene assigned.
- Maltohexaose [extracellular space] ⇌ Maltohexaose [periplasm]. Maltohexaose diffusion extracellular to periplasm, no gene assigned.
- ATP [cytosol] + Water [cytosol] + Maltohexaose [periplasm] → ADP [cytosol] + proton [cytosol] + Maltohexaose [cytosol] + hydrogenphosphate [cytosol]. maltohexaose transport via ABC system, periplasmatic, no gene assigned.
- maltotriose [extracellular space] ⇌ maltotriose [periplasm]. maltotriose diffusion extracellular to periplasm, no gene assigned.
- ATP [cytosol] + Water [cytosol] + maltotriose [periplasm] → ADP [cytosol] + proton [cytosol] + maltotriose [cytosol] + hydrogenphosphate [cytosol]. Maltotriose transport via ABC system, periplasmatic (EC 3.6.3), no gene assigned.
- Maltose [extracellular space] ⇌ Maltose [periplasm]. Maltose diffusion extracellular to periplasm, no gene assigned.
- ATP [cytosol] + Water [cytosol] + Maltose [periplasm] → ADP [cytosol] + proton [cytosol] + Maltose [cytosol] + hydrogenphosphate [cytosol]. maltose transport via ABC system, periplasmatic (EC 3.6.3.19), no gene assigned.
- Maltose [periplasm] + Phosphoenolpyruvate [cytosol] → Maltose 6-phosphate [cytosol] + Pyruvate [cytosol]. maltose transport via PEP:Pyr PTS, periplasmatic, no gene assigned.
- L-malate [extracellular space] ⇌ L-malate [periplasm]. (S)-malate(2-) diffusion extracellular to periplasm, no gene assigned.
- L-malate [periplasm] + Sodium [periplasm] ⇌ L-malate [cytosol] + Sodium [cytosol]. na1[c]/malate symporter, periplasmatic, no gene assigned.
- proton [periplasm] + L-malate [periplasm] ⇌ proton [cytosol] + L-malate [cytosol]. L-malate reversible transport via proton symport, periplasmatic, no gene assigned.
- 2 proton [periplasm] + L-malate [periplasm] → 2 proton [cytosol] + L-malate [cytosol]. Malate transport via proton symport (2 H), periplasmatic, no gene assigned.
- D-Mannose 6-phosphate [extracellular space] ⇌ D-Mannose 6-phosphate [periplasm]. D-Mannose 6-phosphate diffusion extracellular to periplasm, no gene assigned.
- D-Mannose 6-phosphate [periplasm] + 2 hydrogenphosphate [cytosol] → D-Mannose 6-phosphate [cytosol] + 2 hydrogenphosphate [periplasm]. Mannose-6-phosphate transport via phosphate antiport, periplasmatic, no gene assigned.
- mannotriose (beta-1,4) [extracellular space] ⇌ mannotriose (beta-1,4) [periplasm]. mannotriose (beta-1,4) diffusion extracellular to periplasm, no gene assigned.
- ATP [cytosol] + Water [cytosol] + mannotriose (beta-1,4) [periplasm] → ADP [cytosol] + proton [cytosol] + mannotriose (beta-1,4) [cytosol] + hydrogenphosphate [cytosol]. mannotriose transport via ABC transporter, periplasmatic, no gene assigned.
- D-Mannose [extracellular space] ⇌ D-Mannose [periplasm]. D-Mannose diffusion extracellular to periplasm, no gene assigned.
- ATP [cytosol] + Water [cytosol] + D-Mannose [periplasm] → ADP [cytosol] + proton [cytosol] + D-Mannose [cytosol] + hydrogenphosphate [cytosol]. mannose transport via ABC transporter, periplasmatic, no gene assigned.
- D-Mannose [periplasm] + Phosphoenolpyruvate [cytosol] → D-Mannose 6-phosphate [cytosol] + Pyruvate [cytosol]. D-mannose transport via PEP:Pyr PTS, periplasmatic, no gene assigned.
- Melibiose [extracellular space] ⇌ Melibiose [periplasm]. Melibiose diffusion extracellular to periplasm, no gene assigned.
- ATP [cytosol] + Water [cytosol] + Melibiose [periplasm] → ADP [cytosol] + proton [cytosol] + Melibiose [cytosol] + hydrogenphosphate [cytosol]. melibiose transport via ABC system (import), periplasmatic, no gene assigned.
- proton [periplasm] + Melibiose [periplasm] ⇌ proton [cytosol] + Melibiose [cytosol]. Melibiose transport in via symport, reversible, periplasmatic, no gene assigned.
- methanol [extracellular space] ⇌ methanol [periplasm]. methanol diffusion extracellular to periplasm, no gene assigned.
- methanol [periplasm] ⇌ methanol [cytosol]. Methanol Diffusion, periplasmatic, no gene assigned.
- L-methionyl-L-alanine [extracellular space] ⇌ L-methionyl-L-alanine [periplasm]. L-methionyl-L-alanine diffusion extracellular to periplasm, no gene assigned.
- ATP [cytosol] + Water [cytosol] + L-methionyl-L-alanine [periplasm] → ADP [cytosol] + proton [cytosol] + L-methionyl-L-alanine [cytosol] + hydrogenphosphate [cytosol]. L-methionyl-L-alanine transport via ABC system, periplasmatic, no gene assigned.
- L-methionine-R-sulfoxide [extracellular space] ⇌ L-methionine-R-sulfoxide [periplasm]. L-methionine-R-sulfoxide diffusion extracellular to periplasm, no gene assigned.
- ATP [cytosol] + Water [cytosol] + L-methionine-R-sulfoxide [periplasm] → ADP [cytosol] + proton [cytosol] + L-methionine-R-sulfoxide [cytosol] + hydrogenphosphate [cytosol]. L-methionine R-oxide transport via ABC system, periplasmatic, no gene assigned.
- L-Methionine Sulfoxide [extracellular space] ⇌ L-Methionine Sulfoxide [periplasm]. L-Methionine Sulfoxide diffusion extracellular to periplasm, no gene assigned.
- ATP [cytosol] + Water [cytosol] + L-Methionine Sulfoxide [periplasm] → ADP [cytosol] + proton [cytosol] + L-Methionine Sulfoxide [cytosol] + hydrogenphosphate [cytosol]. L-methionine S-oxide transport via ABC system, periplasmatic, no gene assigned.
- D-Methionine [extracellular space] ⇌ D-Methionine [periplasm]. D-Methionine diffusion extracellular to periplasm, no gene assigned.
- ATP [cytosol] + Water [cytosol] + D-Methionine [periplasm] → ADP [cytosol] + proton [cytosol] + D-Methionine [cytosol] + hydrogenphosphate [cytosol]. D-methionine transport via ABC system, periplasmatic, no gene assigned.
- L-methionine [extracellular space] ⇌ L-methionine [periplasm]. L-methionine diffusion extracellular to periplasm, no gene assigned.
- ATP [cytosol] + Water [cytosol] + L-methionine [periplasm] → ADP [cytosol] + proton [cytosol] + L-methionine [cytosol] + hydrogenphosphate [cytosol]. L-methionine transport via ABC system, periplasmatic, no gene assigned.
- magnesium [extracellular space] ⇌ magnesium [periplasm]. magnesium diffusion extracellular to periplasm, no gene assigned.
- ATP [cytosol] + Water [cytosol] + magnesium [periplasm] → ADP [cytosol] + proton [cytosol] + magnesium [cytosol] + hydrogenphosphate [cytosol]. magnesium transport via ABC system, periplasmatic, no gene assigned.
- magnesium [cytosol] ⇌ magnesium [periplasm]. magnesium transport in/out via permease (no H+), periplasmatic, no gene assigned.
- Menaquinone 8 [cytosol] ⇌ Menaquinone 8 [periplasm]. Menaquinone Secretion/ Uptake (Menaquinone 8), periplasmatic, no gene assigned.
- Menaquinone 8 [extracellular space] ⇌ Menaquinone 8 [periplasm]. Menaquinone 8 diffusion extracellular to periplasm, no gene assigned.
- Mn2+ [extracellular space] ⇌ Mn2+ [periplasm]. Mn2+ diffusion extracellular to periplasm, no gene assigned.
- ATP [cytosol] + Water [cytosol] + Mn2+ [periplasm] → ADP [cytosol] + proton [cytosol] + Mn2+ [cytosol] + hydrogenphosphate [cytosol]. manganese transport via ABC system, periplasmatic, no gene assigned.
- proton [periplasm] + Mn2+ [periplasm] → proton [cytosol] + Mn2+ [cytosol]. manganese transport in via proton symport, periplasmatic, no gene assigned.
- D-Mannitol [extracellular space] ⇌ D-Mannitol [periplasm]. D-Mannitol diffusion extracellular to periplasm, no gene assigned.
- D-Mannitol [periplasm] + Phosphoenolpyruvate [cytosol] → D-Mannitol 1-phosphate [cytosol] + Pyruvate [cytosol]. mannitol transport via PEP:Pyr PTS, periplasmatic, no gene assigned.
- Sodium [extracellular space] ⇌ Sodium [periplasm]. Sodium diffusion extracellular to periplasm, no gene assigned.
- proton [periplasm] + Sodium [cytosol] → proton [cytosol] + Sodium [periplasm]. sodium transport out via proton antiport, periplasmatic, no gene assigned.
- Nitrosochloramphenicol [extracellular space] ⇌ Nitrosochloramphenicol [periplasm]. Nitrosochloramphenicol diffusion extracellular to periplasm, no gene assigned.
- Ammonium [periplasm] ⇌ Ammonium [cytosol]. Transport of Ammonium ion, periplasmatic, no gene assigned.
- Ammonium [extracellular space] ⇌ Ammonium [periplasm]. Ammonium diffusion extracellular to periplasm, no gene assigned.
- nickel [extracellular space] ⇌ nickel [periplasm]. nickel diffusion extracellular to periplasm, no gene assigned.
- ATP [cytosol] + Water [cytosol] + nickel [periplasm] → ADP [cytosol] + proton [cytosol] + nickel [cytosol] + hydrogenphosphate [cytosol]. nickel transport via ABC system, periplasmatic, no gene assigned.
- NMN [extracellular space] ⇌ NMN [periplasm]. NMN diffusion extracellular to periplasm, no gene assigned.
- NMN [periplasm] → NMN [cytosol]. NMN permease, periplasmatic, no gene assigned.
- Nitrite [extracellular space] ⇌ Nitrite [periplasm]. Nitrite diffusion extracellular to periplasm, no gene assigned.
- proton [periplasm] + Nitrite [periplasm] → proton [cytosol] + Nitrite [cytosol]. nitrite transport in via proton symport, irreversible, periplasmatic, no gene assigned.
- Nitrite [cytosol] + Nitrate [periplasm] → Nitrite [periplasm] + Nitrate [cytosol]. nitrate transport in via nitrite antiport, periplasmatic, no gene assigned.
- Nitrate [extracellular space] ⇌ Nitrate [periplasm]. Nitrate diffusion extracellular to periplasm, no gene assigned.
- proton [periplasm] + Nitrate [periplasm] → proton [cytosol] + Nitrate [cytosol]. nitrate transport in via proton symport, periplasmatic, no gene assigned.
- Nitrazepam, Benzalin, Neozepam [extracellular space] ⇌ Nitrazepam, Benzalin, Neozepam [periplasm]. Nitrazepam, Benzalin, Neozepam diffusion extracellular to periplasm, no gene assigned.
- O2 [periplasm] → O2 [cytosol]. O2 transport in via diffusion, periplasmatic, no gene assigned.
- O2 [extracellular space] ⇌ O2 [periplasm]. O2 diffusion extracellular to periplasm, no gene assigned.
- Oxaloacetate [extracellular space] ⇌ Oxaloacetate [periplasm]. Oxaloacetate diffusion extracellular to periplasm (EC 5.3.2.2), no gene assigned.
- proton [periplasm] + Oxaloacetate [periplasm] ⇌ proton [cytosol] + Oxaloacetate [cytosol]. Oxaloacetate transport in via proton symport reversible, periplasmatic, no gene assigned.
- octadecanoate (n-C18:0) [extracellular space] ⇌ octadecanoate (n-C18:0) [periplasm]. octadecanoate (n-C18:0) diffusion extracellular to periplasm, no gene assigned.
- proton [periplasm] + octadecanoate (n-C18:0) [periplasm] → proton [cytosol] + octadecanoate (n-C18:0) [cytosol]. Octadecanoate transport via proton symport, periplasmatic, no gene assigned.
- oxalate(2-) [cytosol] → oxalate(2-) [periplasm]. Oxalate secretion by diffusion, periplasmatic, no gene assigned.
- oxalate(2-) [extracellular space] ⇌ oxalate(2-) [periplasm]. oxalate(2-) diffusion extracellular to periplasm, no gene assigned.
- Lead [extracellular space] ⇌ Lead [periplasm]. Lead diffusion extracellular to periplasm, no gene assigned.
- ATP [cytosol] + Water [cytosol] + Lead [cytosol] → ADP [cytosol] + proton [cytosol] + Lead [periplasm] + hydrogenphosphate [cytosol]. Lead (Pb+2) ABC transporter, periplasmatic, no gene assigned.
- p-Cresol [extracellular space] ⇌ p-Cresol [periplasm]. p-Cresol diffusion extracellular to periplasm, no gene assigned.
- proton [periplasm] + p-Cresol [periplasm] ⇌ proton [cytosol] + p-Cresol [cytosol]. p-cresol transport via proton symport, periplasmatic, no gene assigned.
- Protoheme [extracellular space] ⇌ Protoheme [periplasm]. Protoheme diffusion extracellular to periplasm, no gene assigned.
- ATP [cytosol] + Water [cytosol] + Protoheme [periplasm] → ADP [cytosol] + proton [cytosol] + Protoheme [cytosol] + hydrogenphosphate [cytosol]. Heme transport via ABC system, periplasmatic, no gene assigned.
- L-phenylalanine [extracellular space] ⇌ L-phenylalanine [periplasm]. L-phenylalanine diffusion extracellular to periplasm, no gene assigned.
- proton [periplasm] + L-phenylalanine [periplasm] → proton [cytosol] + L-phenylalanine [cytosol]. L-phenylalanine transport via proton symport, periplasmatic, no gene assigned.
- L-phenylalanine [periplasm] ⇌ L-phenylalanine [cytosol]. Transport of L-Phenylalanine  via Diffusion, periplasmatic, no gene assigned.
- Pimelate [extracellular space] ⇌ Pimelate [periplasm]. Pimelate diffusion extracellular to periplasm, no gene assigned.
- Pimelate [periplasm] ⇌ Pimelate [cytosol]. pimelate transport via diffusion, reversible, periplasmatic, no gene assigned.
- ATP [cytosol] + Water [cytosol] + hydrogenphosphate [periplasm] → ADP [cytosol] + proton [cytosol] + 2 hydrogenphosphate [cytosol]. phosphate transport via ABC system, periplasmatic, no gene assigned.
- proton [periplasm] + hydrogenphosphate [periplasm] → proton [cytosol] + hydrogenphosphate [cytosol]. PIt6b irreversible, periplasmatic, no gene assigned.
- 3 Sodium [periplasm] + hydrogenphosphate [periplasm] → 3 Sodium [cytosol] + hydrogenphosphate [cytosol]. PIt7ir, periplasmatic, no gene assigned.
- hydrogenphosphate [extracellular space] ⇌ hydrogenphosphate [periplasm]. hydrogenphosphate diffusion extracellular to periplasm, no gene assigned.
- (R)-Pantothenate [extracellular space] ⇌ (R)-Pantothenate [periplasm]. (R)-Pantothenate diffusion extracellular to periplasm, no gene assigned.
- Sodium [periplasm] + (R)-Pantothenate [periplasm] → Sodium [cytosol] + (R)-Pantothenate [cytosol]. Pantothenate sodium symporter, periplasmatic, no gene assigned.
- proton [cytosol] + Propionate [cytosol] ⇌ proton [periplasm] + Propionate [periplasm]. Propionate transport via proton symport reversible, periplasmatic, no gene assigned.
- Propionate [extracellular space] ⇌ Propionate [periplasm]. propionate diffusion extracellular to periplasm, no gene assigned.
- Diphosphate [cytosol] → Diphosphate [periplasm]. Diphosphate exporter, periplasmatic, no gene assigned.
- Diphosphate [extracellular space] ⇌ Diphosphate [periplasm]. Diphosphate diffusion extracellular to periplasm, no gene assigned.
- Phenylpropanoate [extracellular space] ⇌ Phenylpropanoate [periplasm]. Phenylpropanoate diffusion extracellular to periplasm, no gene assigned.
- proton [periplasm] + Phenylpropanoate [periplasm] ⇌ proton [cytosol] + Phenylpropanoate [cytosol]. 3-phenylpropionate transport via proton symport, reversible, periplasmatic, no gene assigned.
- L-proline [extracellular space] ⇌ L-proline [periplasm]. L-proline diffusion extracellular to periplasm, no gene assigned.
- L-proline [periplasm] ⇌ L-proline [cytosol]. Transport of Proline via Pat4, periplasmatic, no gene assigned.
- ATP [cytosol] + Water [cytosol] + L-proline [periplasm] → ADP [cytosol] + proton [cytosol] + hydrogenphosphate [cytosol] + L-proline [cytosol]. L-proline transport via ABC system, periplasmatic, no gene assigned.
- proton [periplasm] + L-proline [periplasm] → proton [cytosol] + L-proline [cytosol]. L proline transport in via proton symport, periplasmatic, no gene assigned.
- Sodium [periplasm] + L-proline [periplasm] → Sodium [cytosol] + L-proline [cytosol]. Na+/Proline-L Symporter, periplasmatic, no gene assigned.
- Putrescine [extracellular space] ⇌ Putrescine [periplasm]. Putrescine diffusion extracellular to periplasm, no gene assigned.
- ATP [cytosol] + Water [cytosol] + Putrescine [periplasm] → ADP [cytosol] + proton [cytosol] + hydrogenphosphate [cytosol] + Putrescine [cytosol]. Putrescine-ABC transport, periplasmatic (EC 3.6.3.31), no gene assigned.
- proton [periplasm] + Putrescine [periplasm] → proton [cytosol] + Putrescine [cytosol]. putrescine transport in via proton symport, periplasmatic, no gene assigned.
- Pyruvate [extracellular space] ⇌ Pyruvate [periplasm]. pyruvate diffusion extracellular to periplasm, no gene assigned.
- D-ribose [extracellular space] ⇌ D-ribose [periplasm]. D-ribose diffusion extracellular to periplasm, no gene assigned.
- ATP [cytosol] + Water [cytosol] + D-ribose [periplasm] → ADP [cytosol] + proton [cytosol] + hydrogenphosphate [cytosol] + D-ribose [cytosol]. D-ribose transport via ABC system, periplasmatic (EC 3.6.3.17), no gene assigned.
- ATP [cytosol] + Water [cytosol] + D-ribose [cytosol] → ADP [cytosol] + proton [cytosol] + hydrogenphosphate [cytosol] + D-ribose [periplasm]. D-ribose transport out via ABC system, periplasmatic, no gene assigned.
- L-Rhamnose [extracellular space] ⇌ L-Rhamnose [periplasm]. L-Rhamnose diffusion extracellular to periplasm, no gene assigned.
- proton [periplasm] + L-Rhamnose [periplasm] ⇌ proton [cytosol] + L-Rhamnose [cytosol]. L-rhamnose transport via proton symport, periplasmatic, no gene assigned.
- Salicin [extracellular space] ⇌ Salicin [periplasm]. Salicin diffusion extracellular to periplasm, no gene assigned.
- Phosphoenolpyruvate [cytosol] + Salicin [periplasm] → Pyruvate [cytosol] + Salicin 6-phosphate [cytosol]. salicin transport via PEP:Pyr PTS, periplasmatic, no gene assigned.
- D-glucitol [extracellular space] ⇌ D-glucitol [periplasm]. D-glucitol diffusion extracellular to periplasm, no gene assigned.
- Phosphoenolpyruvate [cytosol] + D-glucitol [periplasm] → Pyruvate [cytosol] + D-Sorbitol 6-phosphate [cytosol]. D sorbitol transport via PEPPyr PTS, periplasmatic, no gene assigned.
- proton [periplasm] + D-glucitol [periplasm] ⇌ proton [cytosol] + D-glucitol [cytosol]. D sorbitol transport in via proton symport, periplasmatic, no gene assigned.
- selenite [extracellular space] ⇌ selenite [periplasm]. selenite diffusion extracellular to periplasm, no gene assigned.
- selenate [extracellular space] ⇌ selenate [periplasm]. selenate diffusion extracellular to periplasm, no gene assigned.
- D-serine [extracellular space] ⇌ D-serine [periplasm]. D-serine diffusion extracellular to periplasm, no gene assigned.
- proton [periplasm] + D-serine [periplasm] ⇌ proton [cytosol] + D-serine [cytosol]. d_Serine transport via proton symport, periplasmatic, no gene assigned.
- L-serine [extracellular space] ⇌ L-serine [periplasm]. L-serine diffusion extracellular to periplasm, no gene assigned.
- proton [periplasm] + L-serine [periplasm] → proton [cytosol] + L-serine [cytosol]. Major Facilitator (Mfs) Tcdb:2.A.18.8.1, periplasmatic, no gene assigned.
- L-serine [periplasm] ⇌ L-serine [cytosol]. Major Facilitator (Mfs) Tcdb:2.A.1.44.1, periplasmatic, no gene assigned.
- Siroheme [extracellular space] ⇌ Siroheme [periplasm]. Siroheme diffusion extracellular to periplasm, no gene assigned.
- ATP [cytosol] + Water [cytosol] + Siroheme [periplasm] → ADP [cytosol] + proton [cytosol] + hydrogenphosphate [cytosol] + Siroheme [cytosol]. Siroheme transport via ABC system, periplasmatic, no gene assigned.
- sulfate [extracellular space] ⇌ sulfate [periplasm]. sulfate diffusion extracellular to periplasm, no gene assigned.
- ATP [cytosol] + Water [cytosol] + sulfate [periplasm] → ADP [cytosol] + proton [cytosol] + hydrogenphosphate [cytosol] + sulfate [cytosol]. sulfate transport via ABC system, periplasmatic (EC 3.6.3.25), no gene assigned.
- Spermidine [extracellular space] ⇌ Spermidine [periplasm]. Spermidine diffusion extracellular to periplasm, no gene assigned.
- ATP [cytosol] + Water [cytosol] + Spermidine [periplasm] → ADP [cytosol] + proton [cytosol] + hydrogenphosphate [cytosol] + Spermidine [cytosol]. spermidine transport via ABC system, periplasmatic (EC 3.6.3.31), no gene assigned.
- Sucrose [extracellular space] ⇌ Sucrose [periplasm]. Sucrose diffusion extracellular to periplasm, no gene assigned.
- Phosphoenolpyruvate [cytosol] + Sucrose [periplasm] → Pyruvate [cytosol] + Sucrose 6-phosphate [cytosol]. sucrose transport via PEP:Pyr PTS, periplasmatic, no gene assigned.
- Taurine [extracellular space] ⇌ Taurine [periplasm]. Taurine diffusion extracellular to periplasm, no gene assigned.
- taurocholate [extracellular space] ⇌ taurocholate [periplasm]. Taurocholate diffusion extracellular to periplasm, no gene assigned.
- taurochenodeoxycholate [extracellular space] ⇌ taurochenodeoxycholate [periplasm]. taurochenodeoxycholate diffusion extracellular to periplasm, no gene assigned.
- Taurodeoxycholic acid [extracellular space] ⇌ Taurodeoxycholic acid [periplasm]. Taurodeoxycholic acid diffusion extracellular to periplasm, no gene assigned.
- Thiamin [extracellular space] ⇌ Thiamin [periplasm]. Thiamin diffusion extracellular to periplasm, no gene assigned.
- ATP [cytosol] + Water [cytosol] + Thiamin [periplasm] → ADP [cytosol] + proton [cytosol] + hydrogenphosphate [cytosol] + Thiamin [cytosol]. thiamine transport via ABC system, periplasmatic, no gene assigned.
- L-threonine [extracellular space] ⇌ L-threonine [periplasm]. L-threonine diffusion extracellular to periplasm, no gene assigned.
- proton [periplasm] + L-threonine [periplasm] ⇌ proton [cytosol] + L-threonine [cytosol]. L-threonine reversible transport via proton symport, periplasmatic, no gene assigned.
- Trimethylamine N-oxide [extracellular space] ⇌ Trimethylamine N-oxide [periplasm]. Trimethylamine N-oxide diffusion extracellular to periplasm, no gene assigned.
- trimethylamine [extracellular space] ⇌ trimethylamine [periplasm]. trimethylamine diffusion extracellular to periplasm, no gene assigned.
- Trehalose [extracellular space] ⇌ Trehalose [periplasm]. Trehalose diffusion extracellular to periplasm, no gene assigned.
- Phosphoenolpyruvate [cytosol] + Trehalose [periplasm] → Pyruvate [cytosol] + alpha,alpha-Trehalose 6-phosphate [cytosol]. trehalose transport via PEP:Pyr PTS, periplasmatic (EC 2.7.1.69), no gene assigned.
- L-tryptophan [extracellular space] ⇌ L-tryptophan [periplasm]. L-tryptophan diffusion extracellular to periplasm, no gene assigned.
- proton [periplasm] + L-tryptophan [periplasm] ⇌ proton [cytosol] + L-tryptophan [cytosol]. L-tryptophan reversible transport via proton symport, periplasmatic, no gene assigned.
- thiosulfate(2-) [extracellular space] ⇌ thiosulfate(2-) [periplasm]. thiosulfate(2-) diffusion extracellular to periplasm, no gene assigned.
- ATP [cytosol] + Water [cytosol] + thiosulfate(2-) [periplasm] → ADP [cytosol] + proton [cytosol] + hydrogenphosphate [cytosol] + thiosulfate(2-) [cytosol]. thiosulfate transport via ABC system, periplasmatic (EC 3.6.3.25), no gene assigned.
- tetradecanoate (n-C14:0) [extracellular space] ⇌ tetradecanoate (n-C14:0) [periplasm]. tetradecanoate (n-C14:0) diffusion extracellular to periplasm, no gene assigned.
- proton [periplasm] + tetradecanoate (n-C14:0) [periplasm] → proton [cytosol] + tetradecanoate (n-C14:0) [cytosol]. Tetradecanoate transport via proton symport, periplasmatic, no gene assigned.
- L-tyrosine [extracellular space] ⇌ L-tyrosine [periplasm]. L-tyrosine diffusion extracellular to periplasm, no gene assigned.
- proton [periplasm] + L-tyrosine [periplasm] ⇌ proton [cytosol] + L-tyrosine [cytosol]. L-tyrosine reversible transport via proton symport, periplasmatic, no gene assigned.
- uracil [extracellular space] ⇌ uracil [periplasm]. uracil diffusion extracellular to periplasm, no gene assigned.
- proton [periplasm] + uracil [periplasm] → proton [cytosol] + uracil [cytosol]. uracil transport in via proton symport, periplasmatic, no gene assigned.
- L-valine [extracellular space] ⇌ L-valine [periplasm]. L-valine diffusion extracellular to periplasm, no gene assigned.
- ATP [cytosol] + Water [cytosol] + L-valine [periplasm] → ADP [cytosol] + proton [cytosol] + hydrogenphosphate [cytosol] + L-valine [cytosol]. L-valine transport via ABC system, periplasmatic, no gene assigned.
- proton [periplasm] + L-valine [periplasm] ⇌ proton [cytosol] + L-valine [cytosol]. L-valine reversible transport via proton symport, periplasmatic, no gene assigned.
- Xanthine [extracellular space] ⇌ Xanthine [periplasm]. Xanthine diffusion extracellular to periplasm, no gene assigned.
- proton [periplasm] + Xanthine [periplasm] → proton [cytosol] + Xanthine [cytosol]. xanthine transport in via proton symport, periplasmatic, no gene assigned.
- xanthosine [extracellular space] ⇌ xanthosine [periplasm]. xanthosine diffusion extracellular to periplasm, no gene assigned.
- proton [periplasm] + xanthosine [periplasm] ⇌ proton [cytosol] + xanthosine [cytosol]. Xanthosine transport via proton symport (periplasm), periplasmatic, no gene assigned.
- aldehydo-D-xylose [extracellular space] ⇌ aldehydo-D-xylose [periplasm]. aldehydo-D-xylose diffusion extracellular to periplasm, no gene assigned.
- ATP [cytosol] + Water [cytosol] + aldehydo-D-xylose [periplasm] → ADP [cytosol] + proton [cytosol] + hydrogenphosphate [cytosol] + aldehydo-D-xylose [cytosol]. D-xylose transport via ABC system, periplasmatic, no gene assigned.
- aldehydo-D-xylose [periplasm] ⇌ aldehydo-D-xylose [cytosol]. D-Xylose Reversible Transport, periplasmatic, no gene assigned.
- Zinc [extracellular space] ⇌ Zinc [periplasm]. Zinc diffusion extracellular to periplasm, no gene assigned.
- ATP [cytosol] + Water [cytosol] + Zinc [periplasm] → ADP [cytosol] + proton [cytosol] + hydrogenphosphate [cytosol] + Zinc [cytosol]. zinc transport via ABC system, periplasmatic (EC 3.6.3.5), no gene assigned.